Cardiolipin Biosynthesis CL(14:1(9Z)/18:1(9Z)/20:0/20:0) (SMP0010490, PW011348)

Organism: Saccharomyces cerevisiae
Category: Metabolic

Description:
The biosynthesis of cardiolipin (CL) begins in the endoplasmic reticulum. Glycerone phosphate interacts with an NADPH resulting in the release of NADP and glycerol 3-phosphate. Glycerol 3-phosphate reacts with glycerol-3-phosphate O-acyltransferase resulting in the release of 1-acyl-sn-glycerol 3-phosphate (lysophosphatidic acid or LysoPA). The resulting compound reacts with an acyl-CoA via lysophosphatidate acyltransferase, resulting in the release of a phosphatidic acid (PA or 1,2-diacyl-sn-glycerol 3-phosphate). Phosphatidic acid is transported to the mitochondrial outer membrane. Once in, it gets transported into the mitochondrial inner membrane. The phosphatidic acid reacts with cytidine triphosphate through a phosphatidate cytidyltransferase resulting in the release of a CDP-diacylglycerol (CDP-DG). The resulting compound reacts with a glycerol 3-phosphate through a CDP-diacylglycerol-glycerol-3-phosphate 3-phosphatidyltransferase resulting in the release of cytidine monophosphate and phosphatidylglycerophosphate (PGP). PGP reacts with phosphatidylglycerophosphatase GEP4 resulting in the release of phosphatidylglycerol (PG). PG reacts with a CDP-DG through a cardiolipin synthase resulting in the release of CL and cytidine monophosphate. Cardiolipin remodelling begins with the removal of an acyl chain to form 1-monolysocardiolipin (1-MLCL) via the lipase Cld1p. This is followed by the enzyme Taz1p transferring an acyl chain from a phospholipid (e.g. phosphatidylcholine) to reform cardiolipin.

Reactions:
1. Hydrogen Ion + Glycerone phosphate + NADPH => NADP + Glycerol 3-phosphate
2. (2E)-Hexadecenoyl-CoA + Glycerol 3-phosphate => Coenzyme A + 1-palmitoylglycerol 3-phosphate; catalyst: Glycerol-3-phosphate O-acyltransferase (GPT2, SCT1)
3. Palmityl-CoA + 1-palmitoylglycerol 3-phosphate => Coenzyme A + PA(14:1(9Z)/18:1(9Z)); catalyst: oleoyl-CoA: lysophosphatidate acyltransferase (LOA1, ALE1, TGL4, SLC1, TGL5)
4. Transport: PA(14:1(9Z)/18:1(9Z)) [Endoplasmic Reticulum] => PA(14:1(9Z)/18:1(9Z)) [Mitochondrial Outer Membrane]; transporter: ERMES COMPLEX (MMM1, MDM12, MDM10, MDM34)
5. Transport: PA(14:1(9Z)/18:1(9Z)) [Mitochondrial Outer Membrane] => PA(14:1(9Z)/18:1(9Z)) [Inner Membrane]; transporter: Ups1/Mdm35p heterodimer (UPS1, MDM35)
6. Cytidine triphosphate + PA(14:1(9Z)/18:1(9Z)) + Hydrogen Ion => CDP-DG(14:1(9Z)/18:1(9Z)) + Pyrophosphate; catalyst: Phosphatidate cytidylyltransferase (CDS1, TAM41); EC 2.7.7.41
7. CDP-DG(14:1(9Z)/18:1(9Z)) + Glycerol 3-phosphate => Cytidine monophosphate + PGP(14:1(9Z)/18:1(9Z)) + Hydrogen Ion; catalyst: CDP-diacylglycerol--glycerol-3-phosphate 3-phosphatidyltransferase (PGS1); EC 2.7.8.5
8. Water + PGP(14:1(9Z)/18:1(9Z)) => PG(14:1(9Z)/18:1(9Z)) + Phosphate; catalyst: Phosphatidylglycerophosphatase GEP4, mitochondrial (GEP4); EC 3.1.3.27
9. CDP-DG(20:0/20:0) + PG(14:1(9Z)/18:1(9Z)) => Cytidine monophosphate + CL(14:1(9Z)/18:1(9Z)/20:0/20:0) + Hydrogen Ion; catalyst: Cardiolipin synthase (CMP-forming) (CRD1); EC 2.7.8.41
10. CL(14:1(9Z)/18:1(9Z)/20:0/20:0) => CL(14:1(9Z)/18:1(9Z)/20:0/20:0) (the change is not specified)
11. CL(14:1(9Z)/18:1(9Z)/20:0/20:0) => 1-MLCL(0:0/16:0/16:0/16:0); catalyst: lipase Cldp1 (CENPK1137D_3078)
12. 1-MLCL(0:0/16:0/16:0/16:0) => 2-MLCL(16:0/16:0/16:0/0:0)
13. 2-MLCL(16:0/16:0/16:0/0:0) => 2-MLCL(16:0/16:0/16:0/0:0) (the change is not specified)
14. 2-MLCL(16:0/16:0/16:0/0:0) => CL(14:1(9Z)/18:1(9Z)/20:0/20:0); catalyst: transacylase Taz1p (CENPK1137D_1833)

Proteins:
Glycerol-3-phosphate O-acyltransferase 2 (GPT2, P36148); Glycerol-3-phosphate O-acyltransferase 1 (SCT1, P32784); acyl-CoA:lyso-phospholipid acyltransferase (ALE1, Q08548); Probable 1-acyl-sn-glycerol-3-phosphate acyltransferase (SLC1, P33333); Lipase 4 (TGL4, P36165); Lysophosphatidic acid:oleoyl-CoA acyltransferase 1 (LOA1, Q06508); Lipase 5 (TGL5, Q12043); CDP-diacylglycerol--glycerol-3-phosphate 3-phosphatidyltransferase (PGS1, P25578); Phosphatidate cytidylyltransferase, mitochondrial (TAM41, P53230); Phosphatidylglycerophosphatase GEP4, mitochondrial (GEP4, P38812); Protein UPS1, mitochondrial (UPS1, Q05776); Mitochondrial distribution and morphology protein 34 (MDM34, P53083); Phosphatidate cytidylyltransferase (CDS1, P38221); Mitochondrial distribution and morphology protein 35 (MDM35, O60200); Maintenance of mitochondrial morphology protein 1 (MMM1, P41800); Mitochondrial distribution and morphology protein 10 (MDM10, P18409); Mitochondrial distribution and morphology protein 12 (MDM12, Q92328); Cardiolipin synthase (CMP-forming) (CRD1, Q07560); lipase Cldp1 (CENPK1137D_3078, N1P9W4); transacylase Taz1p (CENPK1137D_1833, N1NWI7)

Metabolites:
(2E)-Hexadecenoyl-CoA; 1-MLCL(0:0/16:0/16:0/16:0); 1-palmitoylglycerol 3-phosphate; 2-MLCL(16:0/16:0/16:0/0:0); CDP-DG(14:1(9Z)/18:1(9Z)); CDP-DG(20:0/20:0); CL(14:1(9Z)/18:1(9Z)/20:0/20:0); Coenzyme A; Cytidine monophosphate; Cytidine triphosphate; Glycerol 3-phosphate; Glycerone phosphate; Hydrogen Ion; NADP; NADPH; PA(14:1(9Z)/18:1(9Z)); PG(14:1(9Z)/18:1(9Z)); PGP(14:1(9Z)/18:1(9Z)); Palmityl-CoA; Phosphate; Pyrophosphate; Water